Pathway: Selenocompound metabolism - Paenibacillus sp. lzh-N1
KEGG pathway plzh00450
Organism: Paenibacillus sp. lzh-N1 (Prokaryotes > Bacteria > Bacilli > Paenibacillus)
Projected from a reference pathway through KEGG orthologs, so not all of it need apply to this organism.
Only part of this genome's gene assignments is listed here.
Class: Metabolism > Metabolism of other amino acids

Reactions:
* Selenate => Adenylyl selenate. ATP + Selenate <=> Diphosphate + Adenylyl selenate (R04929, EC 2.7.7.4). Catalysed by sulfate adenylyltransferase: sat (C0638_11075).
* Selenohomocysteine => L-Selenomethionine. Selenohomocysteine + 5-Methyltetrahydropteroyltri-L-glutamate <=> L-Selenomethionine + Tetrahydropteroyltri-L-glutamate (R09365, EC 2.1.1.13, 2.1.1.14). Catalysed by 5-methyltetrahydrofolate--homocysteine methyltransferase: metH (C0638_19370); 5-methyltetrahydropteroyltriglutamate--homocysteine methyltransferase: metE (C0638_09435).
